# Nucleotide metabolism - Vibrio cholerae O1 2010EL-1786
KEGG pathway vce01232
Organism: Vibrio cholerae O1 2010EL-1786 (Prokaryotes > Bacteria > other Gammaproteobacteria > Vibrio)
Projected from a reference pathway through KEGG orthologs, so not all of it need apply to this organism.
Only part of this genome's gene assignments is listed here.
Class: Pathway map

## Deoxyribonucleotide biosynthesis, ADP/GDP/CDP/UDP => dATP/dGTP/dCTP/dUTP (module M00053, complete in this genome)
Step 1: ADP => dADP. dADP + Thioredoxin disulfide + H2O <=> Thioredoxin + ADP (R02017, EC 1.17.4.1). Catalysed by ribonucleoside-diphosphate reductase alpha chain: Vch1786_I0760; ribonucleoside-diphosphate reductase beta chain: nrdB (Vch1786_I0759).
Step 2: dADP <=> dATP. ATP + dADP <=> ADP + dATP (R01137, EC 2.7.4.6). Catalysed by nucleoside-diphosphate kinase: ndk (Vch1786_I0262).
Step 3: New starting compound: GDP => dGDP. dGDP + Thioredoxin disulfide + H2O <=> GDP + Thioredoxin (R02019, EC 1.17.4.1). Catalysed by ribonucleoside-diphosphate reductase alpha chain: Vch1786_I0760; ribonucleoside-diphosphate reductase beta chain: nrdB.
Step 4: dGDP <=> dGTP. ATP + dGDP <=> ADP + dGTP (R01857, EC 2.7.4.6). Catalysed by nucleoside-diphosphate kinase: ndk.
Step 5: New starting compound: CDP => dCDP. dCDP + Thioredoxin disulfide + H2O <=> Thioredoxin + CDP (R02024, EC 1.17.4.1). Catalysed by ribonucleoside-diphosphate reductase alpha chain: Vch1786_I0760; ribonucleoside-diphosphate reductase beta chain: nrdB.
Step 6: dCDP <=> dCTP. ATP + dCDP <=> ADP + dCTP (R02326, EC 2.7.4.6). Catalysed by nucleoside-diphosphate kinase: ndk.
Step 7: New starting compound: UDP <=> dUDP. dUDP + Thioredoxin disulfide + H2O <=> Thioredoxin + UDP (R02018, EC 1.17.4.1). Catalysed by ribonucleoside-diphosphate reductase alpha chain: Vch1786_I0760; ribonucleoside-diphosphate reductase beta chain: nrdB.
Step 8: dUDP <=> dUTP. ATP + dUDP <=> ADP + dUTP (R02331, EC 2.7.4.6). Catalysed by nucleoside-diphosphate kinase: ndk.

## Guanine ribonucleotide biosynthesis, IMP => GDP,GTP (module M00050, complete in this genome)
Step 1: IMP => Xanthosine 5'-phosphate. IMP + NAD+ + H2O <=> Xanthosine 5'-phosphate + NADH + H+ (R01130, EC 1.1.1.205). Catalysed by IMP dehydrogenase: guaB (Vch1786_I0273).
Step 2: Xanthosine 5'-phosphate => GMP. ATP + Xanthosine 5'-phosphate + Ammonia <=> AMP + Diphosphate + GMP (R01230, EC 6.3.5.2). Catalysed by GMP synthase (glutamine-hydrolysing): Vch1786_I0274. Alternatively: ATP + Xanthosine 5'-phosphate + L-Glutamine + H2O <=> AMP + Diphosphate + GMP + L-Glutamate (R01231, EC 6.3.5.2). Catalysed by GMP synthase (glutamine-hydrolysing): Vch1786_I0274.
Step 3: GMP <=> GDP. ATP + GMP <=> ADP + GDP (R00332, EC 2.7.4.8). Catalysed by guanylate kinase: gmk (Vch1786_I2202).
Step 4: GDP <=> GTP. ATP + GDP <=> ADP + GTP (R00330, EC 2.7.4.6). Catalysed by nucleoside-diphosphate kinase: ndk.

## Pyrimidine ribonucleotide biosynthesis, UMP => UDP/UTP,CDP/CTP (module M00052, complete in this genome)
Step 1: UMP <=> UDP. ATP + UMP <=> ADP + UDP (R00158, EC 2.7.4.22). Catalysed by uridylate kinase: pyrH (Vch1786_I1751).
Step 2: UDP <=> UTP. ATP + UDP <=> ADP + UTP (R00156, EC 2.7.4.6). Catalysed by nucleoside-diphosphate kinase: ndk.
Step 3: UTP => CTP. ATP + UTP + Ammonia <=> ADP + Orthophosphate + CTP (R00571, EC 6.3.4.2). Catalysed by CTP synthase: pyrG (Vch1786_I1940). Alternatively: ATP + UTP + L-Glutamine + H2O <=> ADP + Orthophosphate + CTP + L-Glutamate (R00573, EC 6.3.4.2). Catalysed by CTP synthase: pyrG.
Step 4: CTP <=> CDP. ATP + CDP <=> ADP + CTP (R00570, EC 2.7.4.6). Catalysed by nucleoside-diphosphate kinase: ndk.

## Adenine ribonucleotide biosynthesis, IMP => ADP,ATP (module M00049, complete in this genome)
Step 1: IMP => N6-(1,2-Dicarboxyethyl)-AMP. GTP + IMP + L-Aspartate <=> GDP + Orthophosphate + N6-(1,2-Dicarboxyethyl)-AMP (R01135, EC 6.3.4.4). Catalysed by adenylosuccinate synthase: Vch1786_I2097.
Step 2: N6-(1,2-Dicarboxyethyl)-AMP => AMP. N6-(1,2-Dicarboxyethyl)-AMP <=> Fumarate + AMP (R01083, EC 4.3.2.2). Catalysed by adenylosuccinate lyase: Vch1786_I0630.
Step 3: AMP <=> ADP. ATP + AMP <=> 2 ADP (R00127, EC 2.7.4.3). Catalysed by adenylate kinase: adk (Vch1786_I0489).
Step 4: ADP <=> ATP. ATP + NDP <=> ADP + Nucleoside triphosphate (R00331, EC 2.7.4.6). Catalysed by nucleoside-diphosphate kinase: ndk.

## Pyrimidine deoxyribonucleotide biosynthesis, UDP => dTTP (module M00938, partly present)
Step 1: UDP <=> dUDP. Reaction R02018 (Vch1786_I0760, nrdB), as in step 7 of module M00053.
Step 2: dUDP <=> dUTP. Reaction R02331 (ndk), as in step 8 of module M00053.
Step 3: dUTP => dUMP. Reaction R02100.
Step 4: dUMP => dTMP. dUMP + 5,10-Methylenetetrahydrofolate <=> Dihydrofolate + dTMP (R02101, EC 2.1.1.45). Catalysed by thymidylate synthase: thyA (Vch1786_I0179).
Step 5: dTMP => dTDP. ATP + dTMP <=> ADP + dTDP (R02094, EC 2.7.4.9). Catalysed by dTMP kinase: tmk (Vch1786_I1508).
Step 6: dTDP <=> dTTP. ATP + dTDP <=> ADP + dTTP (R02093, EC 2.7.4.6). Catalysed by nucleoside-diphosphate kinase: ndk.

## Adenine ribonucleotide degradation, AMP => Urate (module M00958, partly present)
Step 1: AMP => IMP. Reaction R00181.
Step 2: IMP => Inosine. IMP + H2O <=> Inosine + Orthophosphate (R01126, EC 3.1.3.5). Catalysed by 5'-nucleotidase: Vch1786_II0234; 5'/3'-nucleotidase: surE (Vch1786_I2837); 5'-nucleotidase / UDP-sugar diphosphatase: ushA (Vch1786_I1662).
Step 3: From the substrate of step 1: AMP => Adenosine. AMP + H2O <=> Adenosine + Orthophosphate (R00183, EC 3.1.3.5). Catalysed by 5'-nucleotidase: Vch1786_II0234; 5'/3'-nucleotidase: surE; 5'-nucleotidase / UDP-sugar diphosphatase: ushA.
Step 4: Adenosine => Inosine. Adenosine + H2O <=> Inosine + Ammonia (R01560, EC 3.5.4.4). Catalysed by adenosine deaminase: add (Vch1786_I2245); purine-nucleoside/S-methyl-5'-thioadenosine phosphorylase / adenosine deaminase: Vch1786_I0213.
Step 5: Inosine <=> Hypoxanthine. Inosine + Orthophosphate <=> Hypoxanthine + alpha-D-Ribose 1-phosphate (R01863, EC 2.4.2.1). Catalysed by purine-nucleoside phosphorylase: deoD (Vch1786_I1837), Vch1786_II0848; purine-nucleoside/S-methyl-5'-thioadenosine phosphorylase / adenosine deaminase: Vch1786_I0213; purine/pyrimidine-nucleoside phosphorylase: Vch1786_II0656.
Step 6: Hypoxanthine => Xanthine. Reaction R01768 or R01769.
Step 7: Xanthine => Urate. Reaction R02103 or R02107.

## Guanine ribonucleotide degradation, GMP => Urate (module M00959, partly present)
Step 1: GMP => Guanosine. GMP + H2O <=> Guanosine + Orthophosphate (R01227, EC 3.1.3.5). Catalysed by 5'-nucleotidase: Vch1786_II0234; 5'/3'-nucleotidase: surE; 5'-nucleotidase / UDP-sugar diphosphatase: ushA.
Step 2: Guanosine <=> Guanine. Guanosine + Orthophosphate <=> Guanine + alpha-D-Ribose 1-phosphate (R02147, EC 2.4.2.1). Catalysed by purine-nucleoside phosphorylase: deoD, Vch1786_II0848; purine-nucleoside/S-methyl-5'-thioadenosine phosphorylase / adenosine deaminase: Vch1786_I0213; purine/pyrimidine-nucleoside phosphorylase: Vch1786_II0656.
Step 3: Guanine => Xanthine. Reaction R01676.
Step 4: Xanthine => Urate. Reaction R02103 or R02107.

## Further reactions
  AMP => Adenine. AMP + H2O <=> Adenine + D-Ribose 5-phosphate (R00182, EC 3.2.2.4). Catalysed by pyrimidine/purine-5'-nucleotide nucleosidase: Vch1786_I0405.
  Adenine <=> AMP. AMP + Diphosphate <=> Adenine + 5-Phospho-alpha-D-ribose 1-diphosphate (R00190, EC 2.4.2.7). Catalysed by adenine phosphoribosyltransferase: apt (Vch1786_I0556).
  Hypoxanthine => IMP. IMP + Diphosphate <=> Hypoxanthine + 5-Phospho-alpha-D-ribose 1-diphosphate (R01132, EC 2.4.2.8). Catalysed by hypoxanthine phosphoribosyltransferase: hpt (Vch1786_I2896).
  GMP => IMP. IMP + Ammonia + NADP+ <=> GMP + NADPH + H+ (R01134, EC 1.7.1.7). Catalysed by GMP reductase: guaC (Vch1786_II0991).
  dGTP => Deoxyguanosine. dGTP + H2O <=> Deoxyguanosine + Triphosphate (R01856, EC 3.1.5.1). Catalysed by dGTPase: dgt (Vch1786_I1471).
  dGMP => Deoxyguanosine. dGMP + H2O <=> Deoxyguanosine + Orthophosphate (R01968, EC 3.1.3.5, 3.1.3.89). Catalysed by 5'-nucleotidase: Vch1786_II0234; 5'/3'-nucleotidase: surE; 5'-deoxynucleotidase: Vch1786_I1470; 5'-nucleotidase / UDP-sugar diphosphatase: ushA.
  Deoxyguanosine <=> Guanine. Deoxyguanosine + Orthophosphate <=> Guanine + 2-Deoxy-D-ribose 1-phosphate (R01969, EC 2.4.2.1). Catalysed by purine-nucleoside phosphorylase: deoD, Vch1786_II0848.
  Guanine => GMP. GMP + Diphosphate <=> Guanine + 5-Phospho-alpha-D-ribose 1-diphosphate (R01229, EC 2.4.2.22, 2.4.2.8). Catalysed by hypoxanthine phosphoribosyltransferase: hpt; xanthine phosphoribosyltransferase: gpt (Vch1786_I1769).
  dGMP <=> dGDP. ATP + dGMP <=> ADP + dGDP (R02090, EC 2.7.4.8). Catalysed by guanylate kinase: gmk.
  CMP => Cytosine. CMP + H2O <=> Cytosine + D-Ribose 5-phosphate (R00510, EC 3.2.2.10). Catalysed by pyrimidine/purine-5'-nucleotide nucleosidase: Vch1786_I0405.
  Uracil => UMP. UMP + Diphosphate <=> Uracil + 5-Phospho-alpha-D-ribose 1-diphosphate (R00966, EC 2.4.2.9). Catalysed by uracil phosphoribosyltransferase: upp (Vch1786_I1719).
  UMP => Uridine. UMP + H2O <=> Uridine + Orthophosphate (R00963, EC 3.1.3.5, 3.1.3.-). Catalysed by 5'-nucleotidase: Vch1786_II0234; 5'/3'-nucleotidase: surE; pyrimidine 5'-nucleotidase: Vch1786_II0293; 5'-nucleotidase / UDP-sugar diphosphatase: ushA.
  Uridine => UMP. ATP + Uridine <=> ADP + UMP (R00964, EC 2.7.1.48). Catalysed by uridine kinase: udk (Vch1786_I0541).
  UMP => Uracil. UMP + H2O <=> Uracil + D-Ribose 5-phosphate (R12955, EC 3.2.2.10). Catalysed by pyrimidine/purine-5'-nucleotide nucleosidase: Vch1786_I0405.
  Uridine => UMP. GTP + Uridine <=> GDP + UMP (R00968, EC 2.7.1.48). Catalysed by uridine kinase: udk.
  Uridine <=> Uracil. Uridine + Orthophosphate <=> Uracil + alpha-D-Ribose 1-phosphate (R01876, EC 2.4.2.2, 2.4.2.3). Catalysed by uridine phosphorylase: udp-1 (Vch1786_I0537), udp-2 (Vch1786_II0928); purine/pyrimidine-nucleoside phosphorylase: Vch1786_II0656.
  CMP => Cytidine. CMP + H2O <=> Cytidine + Orthophosphate (R00511, EC 3.1.3.5, 3.1.3.-). Catalysed by 5'-nucleotidase: Vch1786_II0234; 5'/3'-nucleotidase: surE; pyrimidine 5'-nucleotidase: Vch1786_II0293; 5'-nucleotidase / UDP-sugar diphosphatase: ushA.
  Cytidine => CMP. ATP + Cytidine <=> ADP + CMP (R00513, EC 2.7.1.48). Catalysed by uridine kinase: udk.
  CMP <=> CDP. ATP + CMP <=> ADP + CDP (R00512, EC 2.7.4.25). Catalysed by CMP/dCMP kinase: cmk (Vch1786_I1407).
  Cytidine => CMP. GTP + Cytidine <=> GDP + CMP (R00517, EC 2.7.1.48). Catalysed by uridine kinase: udk.
  Cytidine => Uridine. Cytidine + H2O <=> Uridine + Ammonia (R01878, EC 3.5.4.5). Catalysed by cytidine deaminase: cdd (Vch1786_I0736).
  Cytidine <=> Cytosine. Cytidine + Orthophosphate <=> Cytosine + alpha-D-Ribose 1-phosphate (R02296, EC 2.4.2.2). Catalysed by purine/pyrimidine-nucleoside phosphorylase: Vch1786_II0656.
  dCMP => dUMP. dCMP + H2O <=> dUMP + Ammonia (R01663, EC 3.5.4.12). Catalysed by dCMP deaminase: Vch1786_II0529.
  dUMP => dUDP. ATP + dUMP <=> ADP + dUDP (R02098, EC 2.7.4.9). Catalysed by dTMP kinase: tmk.
  dUMP => Deoxyuridine. dUMP + H2O <=> Deoxyuridine + Orthophosphate (R02102, EC 3.1.3.5, 3.1.3.89, 3.1.3.-). Catalysed by 5'-nucleotidase: Vch1786_II0234; 5'/3'-nucleotidase: surE; 5'-deoxynucleotidase: Vch1786_I1470; pyrimidine 5'-nucleotidase: Vch1786_II0293; 5'-nucleotidase / UDP-sugar diphosphatase: ushA.
  Deoxyuridine => dUMP. ATP + Deoxyuridine <=> ADP + dUMP (R02099, EC 2.7.1.21). Catalysed by thymidine kinase: tdk (Vch1786_I0671).
  dCMP => Deoxycytidine. dCMP + H2O <=> Deoxycytidine + Orthophosphate (R01664, EC 3.1.3.5, 3.1.3.89, 3.1.3.-). Catalysed by 5'-nucleotidase: Vch1786_II0234; 5'/3'-nucleotidase: surE; 5'-deoxynucleotidase: Vch1786_I1470; pyrimidine 5'-nucleotidase: Vch1786_II0293; 5'-nucleotidase / UDP-sugar diphosphatase: ushA.
  dCMP <=> dCDP. ATP + dCMP <=> ADP + dCDP (R01665, EC 2.7.4.25). Catalysed by CMP/dCMP kinase: cmk.
  Deoxycytidine => Deoxyuridine. Deoxycytidine + H2O <=> Deoxyuridine + Ammonia (R02485, EC 3.5.4.5). Catalysed by cytidine deaminase: cdd.
  dTMP => Thymidine. dTMP + H2O <=> Thymidine + Orthophosphate (R01569, EC 3.1.3.5, 3.1.3.89, 3.1.3.-). Catalysed by 5'-nucleotidase: Vch1786_II0234; 5'/3'-nucleotidase: surE; 5'-deoxynucleotidase: Vch1786_I1470; pyrimidine 5'-nucleotidase: Vch1786_II0293; 5'-nucleotidase / UDP-sugar diphosphatase: ushA.
  Thymidine => dTMP. ATP + Thymidine <=> ADP + dTMP (R01567, EC 2.7.1.21). Catalysed by thymidine kinase: tdk.
  dTMP => Thymine. dTMP + H2O <=> Thymine + 2-Deoxy-D-ribose 1-phosphate (R12956, EC 3.2.2.10). Catalysed by pyrimidine/purine-5'-nucleotide nucleosidase: Vch1786_I0405.
  Thymidine <=> Thymine. Thymidine + Orthophosphate <=> Thymine + 2-Deoxy-D-ribose 1-phosphate (R01570, EC 2.4.2.2, 2.4.2.4). Catalysed by thymidine phosphorylase: deoA (Vch1786_I1839); purine/pyrimidine-nucleoside phosphorylase: Vch1786_II0656.
  dTTP => dTMP. dTTP + H2O <=> dTMP + Diphosphate (R11323, EC 3.6.1.9, 3.6.1.-). Catalysed by nucleoside triphosphate diphosphatase: mazG (Vch1786_I1942); nucleoside triphosphate pyrophosphatase: maf (Vch1786_I2727).
  Inosine <=> IMP. ATP + Inosine <=> ADP + IMP (R01131, EC 2.7.1.73). Catalysed by inosine kinase: Vch1786_I0633, gsk-2 (Vch1786_II0491).
  Adenosine <=> Adenine. Adenosine + Orthophosphate <=> Adenine + alpha-D-Ribose 1-phosphate (R01561, EC 2.4.2.1). Catalysed by purine-nucleoside phosphorylase: deoD, Vch1786_II0848; purine-nucleoside/S-methyl-5'-thioadenosine phosphorylase / adenosine deaminase: Vch1786_I0213; purine/pyrimidine-nucleoside phosphorylase: Vch1786_II0656.
  Xanthine => Xanthosine 5'-phosphate. Xanthosine 5'-phosphate + Diphosphate <=> Xanthine + 5-Phospho-alpha-D-ribose 1-diphosphate (R02142, EC 2.4.2.22, 2.4.2.8). Catalysed by hypoxanthine phosphoribosyltransferase: hpt; xanthine phosphoribosyltransferase: gpt.
  Xanthosine 5'-phosphate => Xanthosine. Xanthosine 5'-phosphate + H2O <=> Xanthosine + Orthophosphate (R02719, EC 3.1.3.5). Catalysed by 5'-nucleotidase: Vch1786_II0234; 5'/3'-nucleotidase: surE; 5'-nucleotidase / UDP-sugar diphosphatase: ushA.
  Xanthosine <=> Xanthine. Xanthosine + Orthophosphate <=> Xanthine + alpha-D-Ribose 1-phosphate (R02297, EC 2.4.2.1). Catalysed by purine-nucleoside phosphorylase: deoD, Vch1786_II0848; purine/pyrimidine-nucleoside phosphorylase: Vch1786_II0656.
  ATP => AMP. ATP + H2O <=> AMP + Diphosphate (R00087, EC 3.6.1.9). Catalysed by nucleoside triphosphate diphosphatase: mazG.
  ATP => dATP. ATP + Formate <=> dATP + CO2 + H2O (R11634, EC 1.1.98.6). Catalysed by ribonucleoside-triphosphate reductase (formate): Vch1786_II0201.
  GTP => GMP. GTP + H2O <=> GMP + Diphosphate (R00426, EC 3.6.1.9). Catalysed by nucleoside triphosphate diphosphatase: mazG.
  GTP => dGTP. GTP + Formate <=> dGTP + CO2 + H2O (R11633, EC 1.1.98.6). Catalysed by ribonucleoside-triphosphate reductase (formate): Vch1786_II0201.
  UTP => UMP. UTP + H2O <=> UMP + Diphosphate (R00662, EC 3.6.1.9, 3.6.1.-). Catalysed by nucleoside triphosphate diphosphatase: mazG; nucleoside triphosphate pyrophosphatase: maf; UTP pyrophosphatase: Vch1786_I1115.
  UTP => dUTP. UTP + Formate <=> dUTP + CO2 + H2O (R11635, EC 1.1.98.6). Catalysed by ribonucleoside-triphosphate reductase (formate): Vch1786_II0201.
  CTP => CMP. CTP + H2O <=> CMP + Diphosphate (R00515, EC 3.6.1.9, 3.6.1.-). Catalysed by nucleoside triphosphate diphosphatase: mazG; nucleoside triphosphate pyrophosphatase: maf.
  CTP => dCTP. CTP + Formate <=> dCTP + CO2 + H2O (R11636, EC 1.1.98.6). Catalysed by ribonucleoside-triphosphate reductase (formate): Vch1786_II0201.
  Guanosine <=> GMP. ATP + Guanosine <=> ADP + GMP (R01228, EC 2.7.1.73). Catalysed by inosine kinase: Vch1786_I0633, gsk-2.
  XTP => Xanthosine 5'-phosphate. XTP + H2O <=> Xanthosine 5'-phosphate + Diphosphate (R02720, EC 3.6.1.66). Catalysed by XTP/dITP diphosphohydrolase: Vch1786_I2777.
  dIDP <=> dITP. ATP + dIDP <=> ADP + dITP (R03530, EC 2.7.4.6). Catalysed by nucleoside-diphosphate kinase: ndk.
  dITP => 2'-Deoxyinosine 5'-phosphate. dITP + H2O <=> 2'-Deoxyinosine 5'-phosphate + Diphosphate (R03531, EC 3.6.1.66). Catalysed by XTP/dITP diphosphohydrolase: Vch1786_I2777.
  2'-Deoxyinosine 5'-phosphate => Deoxyinosine. 2'-Deoxyinosine 5'-phosphate + H2O <=> Deoxyinosine + Orthophosphate (R12958, EC 3.1.3.5, 3.1.3.89). Catalysed by 5'-nucleotidase: Vch1786_II0234; 5'/3'-nucleotidase: surE; 5'-deoxynucleotidase: Vch1786_I1470; 5'-nucleotidase / UDP-sugar diphosphatase: ushA.
  Deoxyinosine <=> Hypoxanthine. Deoxyinosine + Orthophosphate <=> Hypoxanthine + 2-Deoxy-D-ribose 1-phosphate (R02748, EC 2.4.2.1). Catalysed by purine-nucleoside phosphorylase: deoD, Vch1786_II0848.
  IDP <=> ITP. ATP + IDP <=> ADP + ITP (R00722, EC 2.7.4.6). Catalysed by nucleoside-diphosphate kinase: ndk.
  dAMP <=> dADP. ATP + dAMP <=> ADP + dADP (R01547, EC 2.7.4.3). Catalysed by adenylate kinase: adk.
  dAMP => Deoxyadenosine. dAMP + H2O <=> Deoxyadenosine + Orthophosphate (R02088, EC 3.1.3.5, 3.1.3.89). Catalysed by 5'-nucleotidase: Vch1786_II0234; 5'/3'-nucleotidase: surE; 5'-deoxynucleotidase: Vch1786_I1470; 5'-nucleotidase / UDP-sugar diphosphatase: ushA.
  Deoxyadenosine => Deoxyinosine. Deoxyadenosine + H2O <=> Deoxyinosine + Ammonia (R02556, EC 3.5.4.4). Catalysed by adenosine deaminase: add.
  Deoxyadenosine <=> Adenine. Deoxyadenosine + Orthophosphate <=> Adenine + 2-Deoxy-D-ribose 1-phosphate (R02557, EC 2.4.2.1). Catalysed by purine-nucleoside phosphorylase: deoD, Vch1786_II0848.

## Modules complete in this genome
  Adenine ribonucleotide biosynthesis, IMP => ADP,ATP (M00049)
  Guanine ribonucleotide biosynthesis, IMP => GDP,GTP (M00050)
  Pyrimidine ribonucleotide biosynthesis, UMP => UDP/UTP,CDP/CTP (M00052)
  Deoxyribonucleotide biosynthesis, ADP/GDP/CDP/UDP => dATP/dGTP/dCTP/dUTP (M00053)
